Pyrimidine synthesis in Ruminiclostridium nov ERR1022440
Subsystem of AGORA2 Ruminiclostridium nov ERR1022440, a genome-scale metabolic model of Ruminiclostridium nov ERR1022440, version 2.01. It holds 10 reactions and 15 genes.

1. Carbamoyl-Phosphate Synthase (Glutamine-Hydrolysing) (CBPS), EC 6.3.5.5
   2 ATP + L-glutamine + H2O + Bicarbonate → 2 ADP + Carbamoyl phosphate + L-glutamate + 2 H+ + phosphate  (cytosol)
   Genes: ERR1022440.contigs.RAST.CDS.1004 and ERR1022440.contigs.RAST.CDS.1003

2. aspartate carbamoyltransferase (ASPCT), EC 2.1.3.2
   L-aspartate + Carbamoyl phosphate → N-Carbamoyl-L-aspartate + H+ + phosphate  (cytosol)
   Genes: ERR1022440.contigs.RAST.CDS.1342

3. Dihydroorotase (DHORTS), EC 3.5.2.3
   (S)-dihydroorotate + H2O ⇌ N-Carbamoyl-L-aspartate + H+  (cytosol)
   Genes: ERR1022440.contigs.RAST.CDS.111

4. CTP Synthase (Glutamine) (CTPS2), EC 6.3.4.2
   ATP + L-glutamine + H2O + UTP → ADP + CTP + L-glutamate + 2 H+ + phosphate  (cytosol)
   Genes: ERR1022440.contigs.RAST.CDS.967

5. dihydoorotic acid dehydrogenase (quinone8) (DHORD2), EC 1.3.5.2
   (S)-dihydroorotate + Ubiquinone-8 → Orotate + Ubiquinol-8  (cytosol)
   Genes: ERR1022440.contigs.RAST.CDS.1926 and ERR1022440.contigs.RAST.CDS.1925

6. Orotidine-5-phosphate pyrophosphate phosphoribosyltransferase (OROTPT), EC 2.4.2.10
   Orotate + 5-Phospho-alpha-D-ribose 1-diphosphate → Orotidine 5-phosphate + Diphosphate  (cytosol)
   Genes: ERR1022440.contigs.RAST.CDS.2013

7. Orotidine-5-Phosphate Decarboxylase (OMPDC), EC 4.1.1.23
   H+ + Orotidine 5-phosphate → CO2 + UMP  (cytosol)
   Genes: ERR1022440.contigs.RAST.CDS.1002

8. dihydroorotic acid (menaquinone-8) (DHORD5), EC 1.3.5.2
   (S)-dihydroorotate + Menaquinone 8 → Menaquinol 8 + Orotate  (cytosol)
   Genes: ERR1022440.contigs.RAST.CDS.1925 and ERR1022440.contigs.RAST.CDS.1926

9. thymidine kinase GTPThymidine (TMDK2), EC 2.7.1.21
   GTP + Thymidine → dTMP + GDP + H+  (cytosol)

10. yUMP synthetase (YUMPS), EC 4.2.1.70
   alpha-D-Ribose 5-phosphate + uracil ⇌ H2O + Pseudouridine 5-phosphate  (cytosol)
   Genes: (ERR1022440.contigs.RAST.CDS.2529 and ERR1022440.contigs.RAST.CDS.2639) or unknown genes and ERR1022440.contigs.RAST.CDS.1755 and ERR1022440.contigs.RAST.CDS.957 and ERR1022440.contigs.RAST.CDS.1273 and ERR1022440.contigs.RAST.CDS.1826)

Genes: ERR1022440.contigs.RAST.CDS.1342, ERR1022440.contigs.RAST.CDS.1004, ERR1022440.contigs.RAST.CDS.1003, ERR1022440.contigs.RAST.CDS.967, ERR1022440.contigs.RAST.CDS.1926, ERR1022440.contigs.RAST.CDS.1925, ERR1022440.contigs.RAST.CDS.111, ERR1022440.contigs.RAST.CDS.1002, ERR1022440.contigs.RAST.CDS.2013, ERR1022440.contigs.RAST.CDS.2529, ERR1022440.contigs.RAST.CDS.2639, ERR1022440.contigs.RAST.CDS.1755, ERR1022440.contigs.RAST.CDS.957, ERR1022440.contigs.RAST.CDS.1273, ERR1022440.contigs.RAST.CDS.1826